AGORA2 Aliivibrio fischeri ES114: Nucleotide interconversion
Organism: Aliivibrio fischeri ES114
61 reactions and 38 genes.

reaction | equation | compartment | EC | gene rule | PMID
23PDE2: 2,3-Cyclic UMP 3-nucleotidohydrolase | 2,3-cyclic UMP(1-) + H2O → 3-UMP(2-) + H+ | cytosol | 3.1.4.16 | Aliivibrio_fischeri_ES114__.RAST.CDS.313 or Aliivibrio_fischeri_ES114__.RAST.CDS.1542 | -
23PDE4: 2,3-Cyclic CMP 3-nucleotidohydrolase | 2,3-Cyclic CMP + H2O → 3-cmp + H+ | cytosol | 3.1.4.16 | Aliivibrio_fischeri_ES114__.RAST.CDS.313 or Aliivibrio_fischeri_ES114__.RAST.CDS.1542 | -
23PDE7: 2,3-Cyclic AMP 3-nucleotidohydrolase | 2,3-Cyclic AMP + H2O → 3-AMP(2-) + H+ | cytosol | 3.1.4.16 | Aliivibrio_fischeri_ES114__.RAST.CDS.313 or Aliivibrio_fischeri_ES114__.RAST.CDS.1542 | -
23PDE9: 2,3-Cyclic GMP 3-nucleotidohydrolase | 2,3-Cyclic GMP + H2O → 3-GMP + H+ | cytosol | 3.1.4.16 | Aliivibrio_fischeri_ES114__.RAST.CDS.313 or Aliivibrio_fischeri_ES114__.RAST.CDS.1542 | -
ADK1: Adenylate Kinase | AMP + ATP ⇌ 2 ADP | cytosol | 2.7.4.3 | Aliivibrio_fischeri_ES114__.RAST.CDS.793 | -
ADK2: adenylate kinase (Inorganic triphosphate) | AMP + triphosphate(5-) ⇌ ADP + Diphosphate | cytosol | 2.7.4.3 | Aliivibrio_fischeri_ES114__.RAST.CDS.793 | -
ADNCYC: Adenylate Cyclase | ATP → 3,5-cyclic AMP(1-) + Diphosphate | cytosol | 4.6.1.1 | (Aliivibrio_fischeri_ES114__.RAST.CDS.66 or Aliivibrio_fischeri_ES114__.RAST.CDS.2292) or (Aliivibrio_fischeri_ES114__.RAST.CDS.66 or Aliivibrio_fischeri_ES114__.RAST.CDS.2292) | -
ADPRDP: ADPribose Diphosphatase | ADPribose + H2O → AMP + 2 H+ + alpha-D-Ribose 5-phosphate | cytosol | 3.6.1.13 | Aliivibrio_fischeri_ES114__.RAST.CDS.2286 | -
AP4AH: Ap4A hydrolase | P(1),P(4)-bis(5-adenosyl) tetraphosphate(4-) + H2O → 2 ADP + 2 H+ | cytosol | 3.6.1.41 | Aliivibrio_fischeri_ES114__.RAST.CDS.280 | -
BPNT: 3, 5-Bisphosphate Nucleotidase | H2O + adenosine 3,5-bismonophosphate(4-) → AMP + phosphate | cytosol | 3.1.3.7, 3.1.3.97 | Aliivibrio_fischeri_ES114__.RAST.CDS.2505 | -
CYTDK1: ATPcytidine 5-Phosphotransferase | ATP + Cytidine → ADP + CMP + H+ | cytosol | 2.7.1.213, 2.7.1.48 | Aliivibrio_fischeri_ES114__.RAST.CDS.1795 | -
CYTDK2: cytidine kinase (GTP) | Cytidine + GTP → CMP + GDP + H+ | cytosol | 2.7.1.213, 2.7.1.48 | Aliivibrio_fischeri_ES114__.RAST.CDS.1795 | -
CYTK1: Cytidylate Kinase (CMP) | ATP + CMP ⇌ ADP + CDP | cytosol | 2.7.4.14, 2.7.4.25 | Aliivibrio_fischeri_ES114__.RAST.CDS.1803 | -
NDPK3: Nucleoside-Diphosphate Kinase (ATP:CDP) | ATP + CDP ⇌ ADP + CTP | cytosol | 2.7.4.6 | Aliivibrio_fischeri_ES114__.RAST.CDS.624 | -
RNTR3: ribonucleoside-triphosphate reductase (CTP) | CTP + Reduced thioredoxin → dCTP + H2O + Oxidized thioredoxin | cytosol | 1.17.4.2 | Aliivibrio_fischeri_ES114__.RAST.CDS.2904 | -
NDPK7: Nucleoside-Diphosphate Kinase (ATP:dCDP) | ATP + dCDP ⇌ ADP + dCTP | cytosol | 2.7.4.6 | Aliivibrio_fischeri_ES114__.RAST.CDS.624 | -
RNDR3: Ribonucleoside-Diphosphate Reductase (CDP) | CDP + Reduced thioredoxin → dCDP + H2O + Oxidized thioredoxin | cytosol | 1.17.4.1 | Aliivibrio_fischeri_ES114__.RAST.CDS.1219 or Aliivibrio_fischeri_ES114__.RAST.CDS.1220 | -
CYTK2: Cytidylate Kinase (dCMP) | ATP + dCMP ⇌ ADP + dCDP | cytosol | 2.7.4.13, 2.7.4.14, 2.7.4.25 | Aliivibrio_fischeri_ES114__.RAST.CDS.1803 | -
DGK1: Deoxyguanylate Kinase (dGMP:ATP) | ATP + dGMP ⇌ ADP + dGDP | cytosol | 2.7.4.12, 2.7.4.13, 2.7.4.8 | Aliivibrio_fischeri_ES114__.RAST.CDS.107 | -
NDPK5: Nucleoside-Diphosphate Kinase (ATP:dGDP) | ATP + dGDP ⇌ ADP + dGTP | cytosol | 2.7.4.6 | Aliivibrio_fischeri_ES114__.RAST.CDS.624 | -
DURIK1: Deoxyuridine Kinase (ATP:Deoxyuridine) | ATP + Deoxyuridine → ADP + dUMP + H+ | cytosol | 2.7.1.145, 2.7.1.21 | Aliivibrio_fischeri_ES114__.RAST.CDS.1634 | -
TMDS: Thymidylate Synthase | dUMP + 5,10-Methylenetetrahydrofolate → 7,8-Dihydrofolate + dTMP | cytosol | 2.1.1.45 | Aliivibrio_fischeri_ES114__.RAST.CDS.453 | -
DTMPK: DTMP Kinase | ATP + dTMP → ADP + dTDP | cytosol | 2.7.4.12, 2.7.4.13, 2.7.4.9 | Aliivibrio_fischeri_ES114__.RAST.CDS.1778 or Aliivibrio_fischeri_ES114__.RAST.CDS.303 | -
NDPK4: Nucleoside-Diphosphate Kinase (ATP:dTDP) | ATP + dTDP ⇌ ADP + dTTP | cytosol | 2.7.4.6 | Aliivibrio_fischeri_ES114__.RAST.CDS.624 | -
DURIPP: Deoxyuridine Phosphorylase | Deoxyuridine + phosphate ⇌ 2-Deoxy-D-ribose 1-phosphate + uracil | cytosol | 2.4.2.1, 2.4.2.2, 2.4.2.3, 2.4.2.4 | Aliivibrio_fischeri_ES114__.RAST.CDS.3025 or Aliivibrio_fischeri_ES114__.RAST.CDS.502 or Aliivibrio_fischeri_ES114__.RAST.CDS.3612 | -
GTPDPDP: guanosine-5-triphosphate,3-diphosphate diphosphatase | Guanosine 3-diphosphate 5-triphosphate + H2O → H+ + phosphate + Guanosine 3,5-bis(diphosphate) | cytosol | 3.6.1.40 | Aliivibrio_fischeri_ES114__.RAST.CDS.54 | -
PPGPPDP: guanosine-3,5-bis(diphosphate) 3-diphosphatase | H2O + Guanosine 3,5-bis(diphosphate) → GDP + Diphosphate | cytosol | 3.1.7.2 | Aliivibrio_fischeri_ES114__.RAST.CDS.105 or Aliivibrio_fischeri_ES114__.RAST.CDS.2135 | -
NDPK1: Nucleoside-Diphosphate Kinase (ATP:GDP) | ATP + GDP ⇌ ADP + GTP | cytosol | 2.7.4.6 | Aliivibrio_fischeri_ES114__.RAST.CDS.624 | -
NDPK2: Nucleoside-Diphosphate Kinase (ATP:UDP) | ATP + UDP ⇌ ADP + UTP | cytosol | 2.7.4.6 | Aliivibrio_fischeri_ES114__.RAST.CDS.624 | -
CTPS1: CTP Synthase (NH3) | ATP + Ammonium + UTP → ADP + CTP + 2 H+ + phosphate | cytosol | 6.3.4.2 | Aliivibrio_fischeri_ES114__.RAST.CDS.2132 | -
CYTDK4: UTPcytidine 5-phosphotransferase | Cytidine + UTP → CMP + H+ + UDP | cytosol | 2.7.1.48 | Aliivibrio_fischeri_ES114__.RAST.CDS.1795 | -
RNTR4: ribonucleoside-triphosphate reductase (UTP) | Reduced thioredoxin + UTP → dUTP + H2O + Oxidized thioredoxin | cytosol | 1.17.4.2 | Aliivibrio_fischeri_ES114__.RAST.CDS.2904 | -
NDPK6: Nucleoside-Diphosphate Kinase (ATP:dUDP) | ATP + dUDP ⇌ ADP + dUTP | cytosol | 2.7.4.6 | Aliivibrio_fischeri_ES114__.RAST.CDS.624 | -
NTD6: 5-Nucleotidase (dAMP) | dAMP(2-) + H2O → 2-deoxyadenosine + phosphate | cytosol | 3.1.3.5, 3.1.3.89 | Aliivibrio_fischeri_ES114__.RAST.CDS.778 or Aliivibrio_fischeri_ES114__.RAST.CDS.1542 or Aliivibrio_fischeri_ES114__.RAST.CDS.3019 | -
DADA: Deoxyadenosine Deaminase | 2-deoxyadenosine + H2O + H+ → Deoxyinosine + Ammonium | cytosol | 3.5.4.4 | Aliivibrio_fischeri_ES114__.RAST.CDS.94 | -
NTD7: 5-Nucleotidase (AMP) | AMP + H2O → Adenosine + phosphate | cytosol | 3.1.3.5 | Aliivibrio_fischeri_ES114__.RAST.CDS.3019 or Aliivibrio_fischeri_ES114__.RAST.CDS.1542 or Aliivibrio_fischeri_ES114__.RAST.CDS.778 | -
PUNP1: Purine-Nucleoside Phosphorylase (Adenosine) | Adenosine + phosphate ⇌ Adenine + alpha-D-Ribose 1-phosphate | cytosol | 2.4.2.1 | Aliivibrio_fischeri_ES114__.RAST.CDS.3025 or Aliivibrio_fischeri_ES114__.RAST.CDS.502 or Aliivibrio_fischeri_ES114__.RAST.CDS.3612 | -
PUNP7: Purine-Nucleoside Phosphorylase (Xanthosine) | phosphate + xanthosine ⇌ alpha-D-Ribose 1-phosphate + Xanthine | cytosol | 2.4.2.-, 2.4.2.1 | Aliivibrio_fischeri_ES114__.RAST.CDS.3025 or Aliivibrio_fischeri_ES114__.RAST.CDS.502 or Aliivibrio_fischeri_ES114__.RAST.CDS.3612 | -
NTD8: 5-Nucleotidase (dGMP) | dGMP + H2O → Deoxyguanosine + phosphate | cytosol | 3.1.3.5, 3.1.3.89 | Aliivibrio_fischeri_ES114__.RAST.CDS.3019 or Aliivibrio_fischeri_ES114__.RAST.CDS.1542 or Aliivibrio_fischeri_ES114__.RAST.CDS.778 | -
RNDR1: Ribonucleoside-Diphosphate Reductase (ADP) | ADP + Reduced thioredoxin → dADP + H2O + Oxidized thioredoxin | cytosol | 1.17.4.1 | Aliivibrio_fischeri_ES114__.RAST.CDS.1219 or Aliivibrio_fischeri_ES114__.RAST.CDS.1220 | -
GK2: guanylate kinase (GMPdATP) | dATP + GMP ⇌ dADP + GDP | cytosol | 2.7.4.8 | Aliivibrio_fischeri_ES114__.RAST.CDS.107 | -
NDPK8: Nucleoside-Diphosphate Kinase (ATP:dADP) | ATP + dADP ⇌ ADP + dATP | cytosol | 2.7.4.6 | Aliivibrio_fischeri_ES114__.RAST.CDS.624 | -
r0345: ATP:AMP Phosphotransferase Ec:2.7.4.11 | ATP + dAMP(2-) ⇌ ADP + dADP | cytosol | 2.7.4.11 | Aliivibrio_fischeri_ES114__.RAST.CDS.793 | -
RNDR2: Ribonucleoside-Diphosphate Reductase (GDP) | GDP + Reduced thioredoxin → dGDP + H2O + Oxidized thioredoxin | cytosol | 1.17.4.1 | Aliivibrio_fischeri_ES114__.RAST.CDS.1219 or Aliivibrio_fischeri_ES114__.RAST.CDS.1220 | -
RNDR4: Ribonucleoside-Diphosphate Reductase (UDP) | Reduced thioredoxin + UDP → dUDP + H2O + Oxidized thioredoxin | cytosol | 1.17.4.1 | Aliivibrio_fischeri_ES114__.RAST.CDS.1219 or Aliivibrio_fischeri_ES114__.RAST.CDS.1220 | -
RNTR1: ribonucleoside-triphosphate reductase (ATP) | ATP + Reduced thioredoxin → dATP + H2O + Oxidized thioredoxin | cytosol | 1.17.4.2 | Aliivibrio_fischeri_ES114__.RAST.CDS.2904 | -
RNTR2: ribonucleoside-triphosphate reductase (GTP) | GTP + Reduced thioredoxin → dGTP + H2O + Oxidized thioredoxin | cytosol | 1.17.4.2 | Aliivibrio_fischeri_ES114__.RAST.CDS.2904 | -
SADT: Sulfate Adenylyltransferase | ATP + H+ + sulfate → 5-adenylyl sulfate(2-) + Diphosphate | cytosol | 2.7.7.4 | Aliivibrio_fischeri_ES114__.RAST.CDS.314 or Aliivibrio_fischeri_ES114__.RAST.CDS.315 | -
ADSK: Adenylyl-Sulfate Kinase | 5-adenylyl sulfate(2-) + ATP → ADP + H+ + Phosphoadenosine phosphosulfate | cytosol | 2.7.1.25 | Aliivibrio_fischeri_ES114__.RAST.CDS.317 | -
TMDK1: Thymidine Kinase (ATP:Thymidine) | ATP + Thymidine → ADP + dTMP + H+ | cytosol | 2.7.1.145, 2.7.1.21 | Aliivibrio_fischeri_ES114__.RAST.CDS.1634 | -
URIDK1: uridylate kinase (UMP) | ATP + UMP → ADP + UDP | cytosol | 2.7.4.22 | - | -
ADSS: Adenylosuccinate Synthase | L-aspartate + GTP + IMP → N6-(1,2-Dicarboxyethyl)-AMP + GDP + 2 H+ + phosphate | cytosol | 6.3.4.4 | Aliivibrio_fischeri_ES114__.RAST.CDS.1073 or Aliivibrio_fischeri_ES114__.RAST.CDS.2373 | -
CYTDK3: ITPcytidine 5-phosphotransferase | Cytidine + ITP(3-) → CMP + H+ + IDP(3-) | cytosol | 2.7.4.14 | Aliivibrio_fischeri_ES114__.RAST.CDS.1803 | -
NDPK9: Nucleoside-Diphosphate Kinase (ATP:IDP) | ATP + IDP(3-) ⇌ ADP + ITP(3-) | cytosol | 2.7.4.6 | Aliivibrio_fischeri_ES114__.RAST.CDS.624 | -
GK1: Guanylate Kinase (GMP:ATP) | ATP + GMP ⇌ ADP + GDP | cytosol | 2.7.4.8 | Aliivibrio_fischeri_ES114__.RAST.CDS.107 | -
GMPR: GMP Reductase | GMP + 2 H+ + NADPH → IMP + NADP+ + Ammonium | cytosol | 1.7.1.7 | Aliivibrio_fischeri_ES114__.RAST.CDS.3332 | -
IMPD: IMP Dehydrogenase | H2O + IMP + NAD+ → H+ + NADH + Xanthosine 5-phosphate | cytosol | 1.1.1.205 | Aliivibrio_fischeri_ES114__.RAST.CDS.636 | -
GMPS2: GMP Synthase | ATP + L-glutamine + H2O + Xanthosine 5-phosphate → AMP + L-glutamate + GMP + 2 H+ + Diphosphate | cytosol | 6.3.5.2 | - | -
NTD9: 5-Nucleotidase (GMP) | GMP + H2O → Guanosine + phosphate | cytosol | 3.1.3.5 | Aliivibrio_fischeri_ES114__.RAST.CDS.1542 or Aliivibrio_fischeri_ES114__.RAST.CDS.778 or Aliivibrio_fischeri_ES114__.RAST.CDS.3019 | -
GSNK: guanosine kinase | ATP + Guanosine → ADP + GMP + H+ | cytosol | 2.7.1.73 | Aliivibrio_fischeri_ES114__.RAST.CDS.3333 or Aliivibrio_fischeri_ES114__.RAST.CDS.914 | -
NTD10: 5-Nucleotidase (XMP) | H2O + Xanthosine 5-phosphate → phosphate + xanthosine | cytosol | 3.1.3.5 | Aliivibrio_fischeri_ES114__.RAST.CDS.3019 or Aliivibrio_fischeri_ES114__.RAST.CDS.778 or Aliivibrio_fischeri_ES114__.RAST.CDS.1542 | -

Genes: Aliivibrio_fischeri_ES114__.RAST.CDS.313, Aliivibrio_fischeri_ES114__.RAST.CDS.1542, Aliivibrio_fischeri_ES114__.RAST.CDS.793, Aliivibrio_fischeri_ES114__.RAST.CDS.66, Aliivibrio_fischeri_ES114__.RAST.CDS.2292, Aliivibrio_fischeri_ES114__.RAST.CDS.2286, Aliivibrio_fischeri_ES114__.RAST.CDS.317, Aliivibrio_fischeri_ES114__.RAST.CDS.1073, Aliivibrio_fischeri_ES114__.RAST.CDS.2373, Aliivibrio_fischeri_ES114__.RAST.CDS.280, Aliivibrio_fischeri_ES114__.RAST.CDS.2505, Aliivibrio_fischeri_ES114__.RAST.CDS.2132, Aliivibrio_fischeri_ES114__.RAST.CDS.1795, Aliivibrio_fischeri_ES114__.RAST.CDS.1803, Aliivibrio_fischeri_ES114__.RAST.CDS.94, Aliivibrio_fischeri_ES114__.RAST.CDS.107, Aliivibrio_fischeri_ES114__.RAST.CDS.1778, Aliivibrio_fischeri_ES114__.RAST.CDS.303, Aliivibrio_fischeri_ES114__.RAST.CDS.1634, Aliivibrio_fischeri_ES114__.RAST.CDS.3025, Aliivibrio_fischeri_ES114__.RAST.CDS.502, Aliivibrio_fischeri_ES114__.RAST.CDS.3612, Aliivibrio_fischeri_ES114__.RAST.CDS.3332, Aliivibrio_fischeri_ES114__.RAST.CDS.3333, Aliivibrio_fischeri_ES114__.RAST.CDS.914, Aliivibrio_fischeri_ES114__.RAST.CDS.54, Aliivibrio_fischeri_ES114__.RAST.CDS.636, Aliivibrio_fischeri_ES114__.RAST.CDS.624, Aliivibrio_fischeri_ES114__.RAST.CDS.3019, Aliivibrio_fischeri_ES114__.RAST.CDS.778, Aliivibrio_fischeri_ES114__.RAST.CDS.105, Aliivibrio_fischeri_ES114__.RAST.CDS.2135, Aliivibrio_fischeri_ES114__.RAST.CDS.1219, Aliivibrio_fischeri_ES114__.RAST.CDS.1220, Aliivibrio_fischeri_ES114__.RAST.CDS.2904, Aliivibrio_fischeri_ES114__.RAST.CDS.314, Aliivibrio_fischeri_ES114__.RAST.CDS.315, Aliivibrio_fischeri_ES114__.RAST.CDS.453